KBase model GCF_001021385.1: Phenylalanine, tyrosine and tryptophan biosynthesis
Organism: Mycobacterium sp. EPa45
19 reactions and 19 genes.
The model file names no subsystems; reactions are grouped by the subsystem or pathway that their identifiers have in BiGG, VMH, KEGG or MetaCyc, so a group may be only a fragment of its pathway.

1. L-arogenate:NADP+ oxidoreductase, EC 1.3.1.78, 1.3.1.79
   NADP + Pretyrosine → NADPH + CO2 + L-Tyrosine  (cytosol)
   Genes: AB431_RS27705

2. ATP:shikimate 3-phosphotransferase, EC 2.7.1.71
   ATP + Shikimate ⇌ ADP + H+ + 3-phosphoshikimate  (cytosol)
   Genes: AB431_RS13115

3. Phosphoenolpyruvate:3-phosphoshikimate 5-O-(1-carboxyvinyl)-transferase, EC 2.5.1.19
   Phosphoenolpyruvate + 3-phosphoshikimate ⇌ Phosphate + 5-O--1-Carboxyvinyl-3-phosphoshikimate  (cytosol)
   Genes: AB431_RS08040

4. 5-O-(1-Carboxyvinyl)-3-phosphoshikimate phosphate-lyase (chorismate-forming), EC 4.2.3.5
   5-O--1-Carboxyvinyl-3-phosphoshikimate → Phosphate + Chorismate  (cytosol)
   Genes: AB431_RS13110

5. Chorismate pyruvate-lyase (amino-accepting), EC 4.1.3.27
   L-Glutamine + Chorismate → Pyruvate + L-Glutamate + H+ + Anthranilate  (cytosol)
   Genes: AB431_RS14025 and AB431_RS00120

6. N-(5-Phospho-D-ribosyl)anthranilate:pyrophosphate phosphoribosyl-transferase, EC 2.4.2.18
   Anthranilate + PRPP → PPi + H+ + N-5-phosphoribosyl-anthranilate  (cytosol)
   Genes: AB431_RS29600

7. N-(5-Phospho-beta-D-ribosyl)anthranilate ketol-isomerase, EC 5.3.1.24
   N-5-phosphoribosyl-anthranilate → 1-(2-carboxyphenylamino)-1-deoxyribulose 5-phosphate  (cytosol)

8. 1-(2-Carboxyphenylamino)-1-deoxy-D-ribulose-5-phosphate carboxy-lyase(cyclizing), EC 4.1.1.48
   H+ + 1-(2-carboxyphenylamino)-1-deoxyribulose 5-phosphate → H2O + CO2 + Indoleglycerol phosphate  (cytosol)
   Genes: AB431_RS14035

9. (1S,2R)-1-C-(indol-3-yl)glycerol 3-phosphate D-glyceraldehyde-3-phosphate-lyase, EC 4.1.2.8, 4.2.1.20
   Indoleglycerol phosphate ⇌ Glyceraldehyde3-phosphate + indol  (cytosol)
   Genes: AB431_RS14040 and AB431_RS14045

10. L-serine hydro-lyase (adding indole; L-tryptophan-forming), EC 4.2.1.122, 4.2.1.20
   L-Serine + indol → H2O + L-Tryptophan  (cytosol)
   Genes: AB431_RS14040 and AB431_RS14045

11. chorismate pyruvate-lyase (amino-accepting; anthranilate-forming), EC 4.1.3.27
   NH3 + Chorismate → H2O + Pyruvate + H+ + Anthranilate  (cytosol)
   Genes: AB431_RS14025 and AB431_RS00120

12. Chorismate pyruvatemutase, EC 5.4.99.5
   Chorismate → Prephenate  (cytosol)

13. prephenate hydro-lyase (decarboxylating; phenylpyruvate-forming), EC 4.2.1.51, 4.2.1.91
   H+ + Prephenate → H2O + CO2 + Phenylpyruvate  (cytosol)
   Genes: AB431_RS28205 or AB431_RS16090

14. L-arogenate:2-oxoglutarate aminotransferase, EC 2.6.1.57, 2.6.1.78
   Oxaloacetate + Pretyrosine ⇌ L-Aspartate + Prephenate  (cytosol)
   Genes: AB431_RS27880

15. Shikimate:NADP+ 3-oxidoreductase, EC 1.1.1.25, 1.1.1.282
   NADP + Shikimate ⇌ NADPH + H+ + 3-Dehydroshikimate  (cytosol)
   Genes: AB431_RS13070 or AB431_RS23770

16. Phosphoenolpyruvate:D-erythrose-4-phosphate C-(1-carboxyvinyl)transferase (phosphate hydrolysing, 2-carboxy-2-oxoethyl-forming), EC 2.5.1.54, 4.1.2.15
   H2O + Phosphoenolpyruvate + D-Erythrose4-phosphate → Phosphate + DAHP  (cytosol)
   Genes: AB431_RS04540 and AB431_RS18695

17. 2-Dehydro-3-deoxy-D-arabino-heptonate 7-phosphate phosphate-lyase (cyclyzing), EC 4.2.3.4
   DAHP → Phosphate + 5-Dehydroquinate  (cytosol)
   Genes: AB431_RS13120

18. 3-Dehydroquinate hydro-lyase, EC 4.2.1.10
   5-Dehydroquinate → H2O + 3-Dehydroshikimate  (cytosol)
   Genes: AB431_RS13125

19. L-arogenate:NAD+ oxidoreductase, EC 1.3.1.43, 1.3.1.79
   NAD + Pretyrosine → NADH + CO2 + L-Tyrosine  (cytosol)
   Genes: AB431_RS27705